Nitrogen cycle - Polaribacter vadi
KEGG pathway pob01310
Organism: Polaribacter vadi (Prokaryotes > Bacteria > Bacteroidota > Polaribacter)
Derived from the reference map by orthology, which does not show that the pathway is active here.
Class: Pathway map

This map is essentially the same as map00910 Nitrogen metabolism, but an emphasis here is how chemical compounds are transformed as a biogeochemical cycle and how different microorganisms are involved in specific transformation processes represented by KEGG module M numbers. They include: nitrogen fixation of converting atmospheric nitrogen to ammonia by diazotrophs, such as Rhizobium and Klebsiella, nitrification or oxidation of ammonia to nitrite and nitrate by denitrifying bacteria, such as Nitrosospira, denitrification or reduction of nitrate ultimately to molecular nitrogen by denitrifying bacteria, such as Pseudomonas, dissimilatory nitrate reduction from nitrate to ammonia by many bacteria including Enterobacteria, and annamox or anaerobic ammonium oxidation for conversion of nitrite and ammonium ion directly to molecular nitrogen by certain Planctomycetota. In the nitrogen cycle, eukaryotes are involved only in the energy-consuming assimilatory nitrate reduction. More details of organism groups responsible for each transformation step can be viewed from Taxonomy mapping.

## Assimilatory nitrate reduction, nitrate => ammonia (module M00531, partly present)
1) Nitrate => Nitrite. Nitrite + H2O + 2 Oxidized ferredoxin <=> Nitrate + 2 Reduced ferredoxin (R00791, EC 1.7.7.2). Catalysed by ferredoxin-nitrate reductase: LPB03_12720.
2) Nitrite => Ammonia. Ammonia + 3 NAD+ + 2 H2O <=> Nitrite + 3 NADH + 3 H+ (R00787, EC 1.7.1.15). Catalysed by nitrite reductase (NADH) large subunit: LPB03_12690; nitrite reductase (NADH) small subunit: LPB03_12695.

## Further reactions
  Nitrite => Nitric oxide. Nitric oxide + H2O + Ferricytochrome c <=> Nitrite + Ferrocytochrome c + H+ (R00783, EC 1.7.2.1). Catalysed by nitrite reductase (NO-forming): LPB03_04200.
  Nitrite => Nitric oxide. Nitric oxide + H2O + Oxidized azurin <=> Nitrite + Reduced azurin + H+ (R00785, EC 1.7.2.1). Catalysed by nitrite reductase (NO-forming): LPB03_04200.
